sucrose degradation IV (sucrose phosphorylase) in an organism that the file does not name
Subsystem of halo_metacycmodel_80 (Halo-GEM), a genome-scale metabolic model of an organism that the file does not name. It holds 3 reactions and 5 genes.

- ATP + beta-D-fructofuranose => ADP + beta-D-fructofuranose 6-phosphate + H+ in the system. fructokinase;ATP:D-fructose 6-phosphotransferase;manno(fructo)kinase (EC 2.7.1.4), encoded by g3431.
- D-glucose-6-phosphate <=> beta-D-fructofuranose 6-phosphate in the system. phosphohexose isomerase;phosphoglucose isomerase;glucose-6-phosphate isomerase;Glucose-6-phosphate isomerase;glucose 6-phosphate isomerase (EC 5.3.1.9), encoded by g0457 or g3393.
- alpha-D-glucopyranose 1-phosphate <=> D-glucose-6-phosphate in the system. phosphoglucomutase;alpha-phosphoglucomutase (EC 5.4.2.2), encoded by g0542 or g2440.